Cyanoamino acid metabolism - Escherichia coli K-12 DH10B
KEGG pathway ecd00460
Organism: Escherichia coli K-12 DH10B (Prokaryotes > Bacteria > Enterobacteria > Escherichia)
The steps and any description are KEGG's general ones. This genome's genes are matched to them by orthology.
Class: Metabolism > Metabolism of other amino acids

[Reactions]
L-Aspartate => L-Asparagine. ATP + L-Aspartate + Ammonia <=> AMP + Diphosphate + L-Asparagine (R00483, EC 6.3.1.1). Catalysed by aspartate--ammonia ligase: asnA (ECDH10B_3932).
L-Asparagine => L-Aspartate. L-Asparagine + H2O <=> L-Aspartate + Ammonia (R00485, EC 3.5.1.1). Catalysed by L-asparaginase: ansA (ECDH10B_1905), ansB (ECDH10B_3132); L-asparaginase / beta-aspartyl-peptidase: iaaA (ECDH10B_0897).
3-Cyano-L-alanine => gamma-Glutamyl-beta-cyanoalanine. 3-Cyano-L-alanine + L-Glutamate <=> gamma-Glutamyl-beta-cyanoalanine + H2O (R03970, EC 2.3.2.2). Catalysed by gamma-glutamyltranspeptidase / glutathione hydrolase: ggt (ECDH10B_3621).
3-Aminopropiononitrile => gamma-Glutamyl-beta-aminopropiononitrile. 3-Aminopropiononitrile + L-Glutamate <=> gamma-Glutamyl-beta-aminopropiononitrile + H2O (R03971, EC 2.3.2.2). Catalysed by gamma-glutamyltranspeptidase / glutathione hydrolase: ggt.
Dhurrin => (S)-4-Hydroxymandelonitrile. Dhurrin + H2O <=> (S)-4-Hydroxymandelonitrile + beta-D-Glucose (R10035, EC 3.2.1.21). Catalysed by beta-glucosidase: bglX (ECDH10B_2288).
Glycine <=> L-Serine. 5,10-Methylenetetrahydrofolate + Glycine + H2O <=> Tetrahydrofolate + L-Serine (R00945, EC 2.1.2.1). Catalysed by glycine hydroxymethyltransferase: glyA (ECDH10B_2718).
Prunasin => Mandelonitrile. Prunasin + H2O <=> Mandelonitrile + D-Glucose (R02558, EC 3.2.1.21). Catalysed by beta-glucosidase: bglX.
Amygdalin => Prunasin. Prunasin + D-Glucose <=> Amygdalin + H2O (R02985, EC 3.2.1.21). Catalysed by beta-glucosidase: bglX.
Lotaustralin => (2R)-2-Hydroxy-2-methylbutanenitrile. Lotaustralin + H2O <=> (2R)-2-Hydroxy-2-methylbutanenitrile + beta-D-Glucose (R10039, EC 3.2.1.21). Catalysed by beta-glucosidase: bglX.
Linamarin => Acetone cyanohydrin. Linamarin + H2O <=> Acetone cyanohydrin + beta-D-Glucose (R10040, EC 3.2.1.21). Catalysed by beta-glucosidase: bglX.
